Pentose and glucuronate interconversions in an organism or community that the file does not name
Subsystem of lane122s000523_bin.1.p (franciscozorrilla/soil_auxo), a genome-scale metabolic model of an organism or community that the file does not name. It holds 3 reactions and 2 genes.
The model file names no subsystems; reactions are grouped by the subsystem or pathway that their identifiers have in BiGG, VMH, KEGG or MetaCyc, so a group may be only a fragment of its pathway.

reaction | equation | compartment | EC | gene rule | PMID
Ribitol transport in via proton symporter | H+ [extracellular space] + Ribitol [extracellular space] → H+ [cytosol] + Ribitol [cytosol] | several | - | - | -
Ribitol dehydrogenase | NAD+ + Ribitol ⇌ H+ + NADH + D-Ribulose | cytosol | 1.1.1.56 | NODE_9_length_195667_cov_128_970494_157 | -
D-ribulokinase (D-ribulose) | ATP + D-Ribulose → ADP + H+ + D-Ribulose 5-phosphate | cytosol | 2.7.1.16, 2.7.1.47 | NODE_9_length_195667_cov_128_970494_156 | -